Pathway: Microbial metabolism in diverse environments - Mycolicibacterium celeriflavum (part 2 of 2)
KEGG pathway mcee01120
Organism: Mycolicibacterium celeriflavum (Prokaryotes > Bacteria > Actinomycetota > Mycolicibacterium)
Derived from the reference map by orthology, which does not show that the pathway is active here.
Only part of this genome's gene assignments is listed here.

Further reactions
- Hydrogen sulfide + O-Acetyl-L-serine <=> Acetate + L-Cysteine. O-Acetyl-L-serine + Hydrogen sulfide <=> L-Cysteine + Acetate (R00897, EC 2.5.1.47). Catalysed by cysteine synthase: MCEL_36640.
- L-Serine <=> 5,10-Methylenetetrahydromethanopterin. L-Serine + 5,6,7,8-Tetrahydromethanopterin <=> 5,10-Methylenetetrahydromethanopterin + Glycine + H2O (R09099, EC 2.1.2.1). Catalysed by glycine hydroxymethyltransferase: glyA.
- 2-Phospho-D-glycerate <=> 3-Phospho-D-glycerate (R01518, EC 5.4.2.11). Catalysed by 2,3-bisphosphoglycerate-dependent phosphoglycerate mutase: gpmA (MCEL_27100).
- alpha-D-Glucose 6-phosphate <=> beta-D-Fructose 6-phosphate (R02740, EC 5.3.1.9). Catalysed by glucose-6-phosphate isomerase: pgi.
- Homogentisate <=> 4-Maleylacetoacetate. Homogentisate + Oxygen <=> 4-Maleylacetoacetate (R02519, EC 1.13.11.5). Catalysed by homogentisate 1,2-dioxygenase: hmgA (MCEL_19060).
- Formate <=> CO2. Formate + NAD+ <=> H+ + CO2 + NADH (R00519, EC 1.17.1.9). Catalysed by formate dehydrogenase major subunit: MCEL_25230; formate dehydrogenase iron-sulfur subunit: MCEL_25220.
- S-(Hydroxymethyl)glutathione <=> S-Formylglutathione. S-(Hydroxymethyl)glutathione + NAD+ <=> S-Formylglutathione + NADH + H+ (R06983, EC 1.1.1.284). Catalysed by S-(hydroxymethyl)glutathione dehydrogenase / alcohol dehydrogenase: MCEL_33330, MCEL_39140.
- D-Gluconic acid <=> 6-Phospho-D-gluconate. ATP + D-Gluconic acid <=> ADP + 6-Phospho-D-gluconate (R01737, EC 2.7.1.12). Catalysed by gluconokinase: aroK_1 (MCEL_05750).
- L-Aspartate 4-semialdehyde <=> (2S,4S)-4-Hydroxy-2,3,4,5-tetrahydrodipicolinate. L-Aspartate 4-semialdehyde + Pyruvate <=> (2S,4S)-4-Hydroxy-2,3,4,5-tetrahydrodipicolinate + H2O (R10147, EC 4.3.3.7). Catalysed by 4-hydroxy-tetrahydrodipicolinate synthase: dapA (MCEL_14030), MCEL_17760.
- Ectoine <=> 5-Hydroxyectoine. Ectoine + 2-Oxoglutarate + Oxygen <=> 5-Hydroxyectoine + Succinate + CO2 (R08050, EC 1.14.11.55). Catalysed by ectoine hydroxylase: thpD (MCEL_43410).
- Pimeloyl-CoA <=> 6-Carboxyhex-2-enoyl-CoA. Pimeloyl-CoA + NAD+ <=> 6-Carboxyhex-2-enoyl-CoA + NADH + H+ (R05311, EC 1.3.1.62). Catalysed by pimeloyl-CoA dehydrogenase large subunit: MCEL_31110; pimeloyl-CoA dehydrogenase small subunit: MCEL_17980.
- 3-Hydroxypimeloyl-CoA <=> 3-Oxopimeloyl-CoA. 3-Hydroxypimeloyl-CoA + NAD+ <=> 3-Oxopimeloyl-CoA + NADH + H+ (R05305, EC 1.1.1.35). Catalysed by 3-hydroxyacyl-CoA dehydrogenase / enoyl-CoA hydratase / 3-hydroxybutyryl-CoA epimerase: MCEL_40180.
- 3-Oxopimeloyl-CoA <=> Glutaryl-CoA. 3-Oxopimeloyl-CoA + CoA <=> Glutaryl-CoA + Acetyl-CoA (R05586, EC 2.3.1.16). Catalysed by acetyl-CoA acyltransferase: fadA6, fadA5, MCEL_12100, ltp1, MCEL_44560, MCEL_47990.
- Xanthine <=> Urate. Xanthine + NAD+ + H2O <=> Urate + NADH + H+ (R02103, EC 1.17.1.4). Catalysed by xanthine dehydrogenase YagR molybdenum-binding subunit: MCEL_25160; xanthine dehydrogenase YagS FAD-binding subunit: MCEL_25150; xanthine dehydrogenase YagT iron-sulfur-binding subunit: MCEL_25140.
- 5-Hydroxy-2-oxo-4-ureido-2,5-dihydro-1H-imidazole-5-carboxylate <=> (S)-Allantoin. 5-Hydroxy-2-oxo-4-ureido-2,5-dihydro-1H-imidazole-5-carboxylate <=> (S)-Allantoin + CO2 (R06604, EC 4.1.1.97). Catalysed by 2-oxo-4-hydroxy-4-carboxy-5-ureidoimidazoline decarboxylase: MCEL_37120.
- Urea <=> HCO3- + Ammonia. Urea + 2 H2O <=> HCO3- + 2 Ammonia (R13420, EC 3.5.1.5). Catalysed by urease subunit alpha: ureC (MCEL_08110); urease subunit beta: ureB (MCEL_08120); urease subunit gamma: ureA (MCEL_08130).
- Ammonia <=> L-Glutamine. ATP + L-Glutamate + Ammonia <=> ADP + Orthophosphate + L-Glutamine (R00253, EC 6.3.1.2). Catalysed by glutamine synthetase: glnA_1 (MCEL_03770), glnA_2 (MCEL_03820), glnA_3 (MCEL_07620), MCEL_14620.
- Acrylic acid <=> Acrylamide. Acrylic acid + Ammonia <=> Acrylamide + H2O (R05551, EC 3.5.1.4). Catalysed by amidase: amiA2 (MCEL_02570), MCEL_15200, MCEL_31270.
- 3'-Phosphoadenylyl sulfate <=> Adenylyl sulfate. 3'-Phosphoadenylyl sulfate + H2O <=> Adenylyl sulfate + Orthophosphate (R00508, EC 3.1.3.7). Catalysed by 3'(2'), 5'-bisphosphate nucleotidase: MCEL_04980, MCEL_46130; bifunctional oligoribonuclease and PAP phosphatase NrnA: MCEL_14350.
- O-Succinyl-L-homoserine + Hydrogen sulfide <=> L-Homocysteine + Succinate (R01288, EC 2.5.1.48, 2.5.1.-). Catalysed by cystathionine gamma-synthase: MCEL_43770; O-succinylhomoserine sulfhydrylase: metZ (MCEL_28420).
- Thiosulfate <=> Sulfite. Thiosulfate + Cyanide ion <=> Sulfite + Thiocyanate (R01931, EC 2.8.1.1). Catalysed by thiosulfate/3-mercaptopyruvate sulfurtransferase: sseA (MCEL_20520), MCEL_23990, MCEL_39760.
- D-Glucose 1-phosphate <=> UDP-glucose. UTP + D-Glucose 1-phosphate <=> Diphosphate + UDP-glucose (R00289, EC 2.7.7.9). Catalysed by UTP--glucose-1-phosphate uridylyltransferase: MCEL_35580, galU (MCEL_42450).
- UDP-glucose <=> UDP-glucuronate. UDP-glucose + H2O + 2 NAD+ <=> UDP-glucuronate + 2 NADH + 2 H+ (R00286, EC 1.1.1.22). Catalysed by UDPglucose 6-dehydrogenase: ugd (MCEL_20610), MCEL_29040.
- O-Phospho-L-serine <=> L-Serine. O-Phospho-L-serine + H2O <=> L-Serine + Orthophosphate (R00582, EC 3.1.3.3). Catalysed by phosphoserine phosphatase: serB (MCEL_17050).
- Ethanol <=> Acetaldehyde. Ethanol + NADP+ <=> Acetaldehyde + NADPH + H+ (R00746, EC 1.1.1.2). Catalysed by alcohol dehydrogenase (NADP+): adhC2 (MCEL_17090).
- Ethanol <=> Acetaldehyde. Ethanol + NAD+ <=> Acetaldehyde + NADH + H+ (R00754, EC 1.1.1.1). Catalysed by alcohol dehydrogenase: MCEL_28590, MCEL_36060; S-(hydroxymethyl)glutathione dehydrogenase / alcohol dehydrogenase: MCEL_33330, MCEL_39140; alcohol dehydrogenase, propanol-preferring: adhA (MCEL_07930).
- D-Fructose 1-phosphate <=> Glycerone phosphate. D-Fructose 1-phosphate <=> Glycerone phosphate + D-Glyceraldehyde (R02568, EC 4.1.2.13). Catalysed by fructose-bisphosphate aldolase, class I: MCEL_09690; fructose-bisphosphate aldolase, class II: fbaA.
- alpha-D-Glucose <=> beta-D-Glucose (R01602, EC 5.1.3.3). Catalysed by aldose 1-epimerase: MCEL_28730.
- beta-D-Glucose <=> beta-D-Glucose 6-phosphate. ATP + beta-D-Glucose <=> ADP + beta-D-Glucose 6-phosphate (R01600, EC 2.7.1.2). Catalysed by glucokinase: MCEL_23570.
- beta-D-Glucose <=> beta-D-Glucose 6-phosphate. Polyphosphate + beta-D-Glucose <=> Polyphosphate + beta-D-Glucose 6-phosphate (R02187, EC 2.7.1.63). Catalysed by polyphosphate glucokinase: MCEL_13280.
- alpha-D-Glucose <=> alpha-D-Glucose 6-phosphate. ATP + alpha-D-Glucose <=> ADP + alpha-D-Glucose 6-phosphate (R01786, EC 2.7.1.2). Catalysed by glucokinase: MCEL_23570.
- alpha-D-Glucose <=> alpha-D-Glucose 6-phosphate. Polyphosphate + alpha-D-Glucose <=> Polyphosphate + alpha-D-Glucose 6-phosphate (R02189, EC 2.7.1.63). Catalysed by polyphosphate glucokinase: MCEL_13280.
- D-Glucose 1-phosphate <=> alpha-D-Glucose 6-phosphate (R00959, EC 5.4.2.2). Catalysed by phosphoglucomutase: pgm (MCEL_18110).
- Butanal <=> Butanoyl-CoA. Butanal + CoA + NAD+ <=> Butanoyl-CoA + NADH + H+ (R01172, EC 1.2.1.10). Catalysed by acetaldehyde dehydrogenase: mhpF.
- Benzoyl phosphate <=> Benzoate. Benzoyl phosphate + H2O <=> Benzoate + Orthophosphate (R01421, EC 3.6.1.7). Catalysed by acylphosphatase: acyP (MCEL_16040).
- Cholesterol <=> Cholest-4-en-3-one. Cholesterol + Oxygen <=> Cholest-4-en-3-one + Hydrogen peroxide (R01459, EC 1.1.3.6). Catalysed by cholesterol oxidase: MCEL_21950.
- Cholest-4-en-3-one <=> Delta4-Dafachronic acid. Cholest-4-en-3-one + 6 Reduced ferredoxin + 6 H+ + 3 Oxygen <=> Delta4-Dafachronic acid + 6 Oxidized ferredoxin + 4 H2O (R11357, EC 1.14.15.29). Catalysed by cholest-4-en-3-one 26-monooxygenase: MCEL_07300, MCEL_38100, MCEL_39290.
- Delta4-Dafachronic acid <=> (25S)-3-Oxocholest-4-en-26-oyl-CoA. ATP + Delta4-Dafachronic acid + CoA <=> AMP + Diphosphate + (25S)-3-Oxocholest-4-en-26-oyl-CoA (R10770, EC 6.2.1.42). Catalysed by 3-oxocholest-4-en-26-oate---CoA ligase: MCEL_17580, MCEL_17730, MCEL_38530.
- (25S)-3-Oxocholest-4-en-26-oyl-CoA <=> 3-Oxocholest-4,24-dien-26-oyl-CoA. (25S)-3-Oxocholest-4-en-26-oyl-CoA + Acceptor <=> 3-Oxocholest-4,24-dien-26-oyl-CoA + Reduced acceptor (R13463, EC 1.3.99.-). Catalysed by 3-oxocholest-4-en-26-oyl-CoA dehydrogenase beta subunit: MCEL_38570.
- Cholest-4-en-3-one <=> (25R)-3-Oxocholest-4-en-26-oate. Cholest-4-en-3-one + 6 Reduced [2Fe-2S] ferredoxin + 3 Oxygen <=> (25R)-3-Oxocholest-4-en-26-oate + 6 Oxidized [2Fe-2S] ferredoxin + 4 H2O (R11361, EC 1.14.15.28). Catalysed by cholest-4-en-3-one 26-monooxygenase: cyp142 (MCEL_38510).
- (25R)-3-Oxocholest-4-en-26-oate <=> (25R)-3-Oxocholest-4-en-26-oyl-CoA. (25R)-3-Oxocholest-4-en-26-oate + ATP + CoA <=> (25R)-3-Oxocholest-4-en-26-oyl-CoA + AMP + Diphosphate (R13461, EC 6.2.1.42). Catalysed by 3-oxocholest-4-en-26-oate---CoA ligase: MCEL_17580, MCEL_17730, MCEL_38530.
- Pyridoxamine <=> Pyridoxal. Pyridoxamine + H2O + Oxygen <=> Pyridoxal + Ammonia + Hydrogen peroxide (R01710, EC 1.4.3.5). Catalysed by pyridoxamine 5'-phosphate oxidase: pdxH (MCEL_40540).
- Pyridoxine <=> Pyridoxal. Pyridoxine + Oxygen <=> Pyridoxal + Hydrogen peroxide (R01711, EC 1.4.3.5). Catalysed by pyridoxamine 5'-phosphate oxidase: pdxH.
- L-Homoserine <=> O-Phospho-L-homoserine. ATP + L-Homoserine <=> ADP + O-Phospho-L-homoserine (R01771, EC 2.7.1.39). Catalysed by homoserine kinase: thrB (MCEL_46310).
- O-Phospho-L-homoserine <=> L-Threonine. O-Phospho-L-homoserine + H2O <=> L-Threonine + Orthophosphate (R01466, EC 4.2.3.1). Catalysed by threonine synthase: thrC (MCEL_46300).
- L-Homoserine <=> L-Aspartate 4-semialdehyde. L-Homoserine + NAD+ <=> L-Aspartate 4-semialdehyde + NADH + H+ (R01773, EC 1.1.1.3). Catalysed by homoserine dehydrogenase: MCEL_46290.
- L-Homoserine <=> L-Aspartate 4-semialdehyde. L-Homoserine + NADP+ <=> L-Aspartate 4-semialdehyde + NADPH + H+ (R01775, EC 1.1.1.3). Catalysed by homoserine dehydrogenase: MCEL_46290.
- L-Homoserine <=> O-Succinyl-L-homoserine. Succinyl-CoA + L-Homoserine <=> CoA + O-Succinyl-L-homoserine (R01777, EC 2.3.1.46). Catalysed by homoserine O-acetyltransferase/O-succinyltransferase: metX (MCEL_21440).
- Androstenedione <=> Androsta-1,4-diene-3,17-dione. Androstenedione + Acceptor <=> Androsta-1,4-diene-3,17-dione + Reduced acceptor (R09884, EC 1.3.99.4). Catalysed by 3-oxosteroid 1-dehydrogenase: MCEL_05820, MCEL_21690, ksdD (MCEL_38250), MCEL_47590.
- Androsta-1,4-diene-3,17-dione <=> 9alpha-Hydroxyandrosta-1,4-diene-3,17-dione. Androsta-1,4-diene-3,17-dione + 2 Reduced ferredoxin + 2 H+ + Oxygen <=> 9alpha-Hydroxyandrosta-1,4-diene-3,17-dione + 2 Oxidized ferredoxin + H2O (R09860, EC 1.14.15.30). Catalysed by 3-ketosteroid 9alpha-monooxygenase subunit A: MCEL_05830, kshA (MCEL_38400); 3-ketosteroid 9alpha-monooxygenase subunit B: kshB (MCEL_37710).
- 3-Hydroxy-9,10-secoandrosta-1,3,5(10)-triene-9,17-dione <=> 3,4-Dihydroxy-9,10-secoandrosta-1,3,5(10)-triene-9,17-dione. 3-Hydroxy-9,10-secoandrosta-1,3,5(10)-triene-9,17-dione + Reduced FMN + Oxygen <=> 3,4-Dihydroxy-9,10-secoandrosta-1,3,5(10)-triene-9,17-dione + FMN + H2O (R09819, EC 1.14.14.12). Catalysed by 3-hydroxy-9,10-secoandrosta-1,3,5(10)-triene-9,17-dione monooxygenase: MCEL_06130, MCEL_19040, MCEL_20810, MCEL_20820, MCEL_37720.
- 3,4-Dihydroxy-9,10-secoandrosta-1,3,5(10)-triene-9,17-dione <=> 3-Hydroxy-5,9,17-trioxo-4,5:9,10-disecoandrosta-1(10),2-dien-4-oate. 3,4-Dihydroxy-9,10-secoandrosta-1,3,5(10)-triene-9,17-dione + Oxygen <=> 3-Hydroxy-5,9,17-trioxo-4,5:9,10-disecoandrosta-1(10),2-dien-4-oate (R04597, EC 1.13.11.25). Catalysed by 3,4-dihydroxy-9,10-secoandrosta-1,3,5(10)-triene-9,17-dione 4,5-dioxygenase: MCEL_06120, MCEL_37740.
- Links 3-Hydroxy-5,9,17-trioxo-4,5:9,10-disecoandrosta-1(10),2-dien-4-oate and 3-[(3aS,4S,7aS)-7a-Methyl-1,5-dioxo-octahydro-1H-inden-4-yl]propanoate. 3-Hydroxy-5,9,17-trioxo-4,5:9,10-disecoandrosta-1(10),2-dien-4-oate + H2O <=> 3-[(3aS,4S,7aS)-7a-Methyl-1,5-dioxo-octahydro-1H-inden-4-yl]propanoate + (2Z,4Z)-2-Hydroxyhexa-2,4-dienoate (R09883, EC 3.7.1.17). Catalysed by 4,5:9,10-diseco-3-hydroxy-5,9,17-trioxoandrosta-1(10),2-diene-4-oate hydrolase: MCEL_37730.
- 3-[(3aS,4S,7aS)-7a-Methyl-1,5-dioxo-octahydro-1H-inden-4-yl]propanoate <=> 3-[(3aS,4S,7aS)-7a-Methyl-1,5-dioxo-octahydro-1H-inden-4-yl]propanoyl-CoA. ATP + 3-[(3aS,4S,7aS)-7a-Methyl-1,5-dioxo-octahydro-1H-inden-4-yl]propanoate + CoA <=> AMP + Diphosphate + 3-[(3aS,4S,7aS)-7a-Methyl-1,5-dioxo-octahydro-1H-inden-4-yl]propanoyl-CoA (R10769, EC 6.2.1.41). Catalysed by HIP---CoA ligase: MCEL_00580, fadD3 (MCEL_37860).
- 3-[(3aS,4S,7aS)-7a-Methyl-1,5-dioxo-octahydro-1H-inden-4-yl]propanoyl-CoA <=> 3-[(3aS,4S,5R,7aS)-5-Hydroxy-7a-methyl-1-oxooctahydro-1H-inden-4-yl]propanoyl-CoA (R13475, EC 1.1.-.-). Catalysed by hydroxylacyl dehydrogenase: MCEL_37880.
- Cyclohexanone <=> epsilon-Caprolactone. Cyclohexanone + Oxygen + NADPH + H+ <=> epsilon-Caprolactone + NADP+ + H2O (R02231, EC 1.14.13.22). Catalysed by cyclohexanone monooxygenase: MCEL_41430.
- N-Succinyl-LL-2,6-diaminoheptanedioate <=> LL-2,6-Diaminoheptanedioate. N-Succinyl-LL-2,6-diaminoheptanedioate + H2O <=> Succinate + LL-2,6-Diaminoheptanedioate (R02734, EC 3.5.1.18). Catalysed by succinyl-diaminopimelate desuccinylase: MCEL_25720, dapE (MCEL_45160).
- LL-2,6-Diaminoheptanedioate <=> meso-2,6-Diaminoheptanedioate (R02735, EC 5.1.1.7). Catalysed by diaminopimelate epimerase: dapF (MCEL_13510).
- meso-2,6-Diaminoheptanedioate <=> L-Lysine. meso-2,6-Diaminoheptanedioate <=> L-Lysine + CO2 (R00451, EC 4.1.1.20). Catalysed by diaminopimelate decarboxylase: lysA (MCEL_46280).
- 2-Hydroxycyclohexan-1-one <=> 1-Oxa-2-oxo-3-hydroxycycloheptane. NADPH + 2-Hydroxycyclohexan-1-one + H+ + Oxygen <=> NADP+ + 1-Oxa-2-oxo-3-hydroxycycloheptane + H2O (R06622, EC 1.14.13.22). Catalysed by cyclohexanone monooxygenase: MCEL_41430.
- 2-Carboxy-2,5-dihydro-5-oxofuran-2-acetate <=> 2-Oxo-2,3-dihydrofuran-5-acetate. 2-Carboxy-2,5-dihydro-5-oxofuran-2-acetate <=> 2-Oxo-2,3-dihydrofuran-5-acetate + CO2 (R03470, EC 4.1.1.44). Catalysed by 4-carboxymuconolactone decarboxylase: MCEL_15120, MCEL_18260, pcaC_2 (MCEL_22070), pcaC_5 (MCEL_38940), pcaC_6 (MCEL_39240), MCEL_47930.
- D-Allose 6-phosphate <=> D-Allulose 6-phosphate (R09030, EC 5.3.1.6). Catalysed by ribose 5-phosphate isomerase B: rpiB.
- 3-Hydroxy-3-(4-methylpent-3-en-1-yl)glutaryl-CoA <=> 7-Methyl-3-oxo-6-octenoyl-CoA. 3-Hydroxy-3-(4-methylpent-3-en-1-yl)glutaryl-CoA <=> 7-Methyl-3-oxo-6-octenoyl-CoA + Acetate (R08090, EC 4.1.3.4). Catalysed by hydroxymethylglutaryl-CoA lyase: MCEL_19090.
- 7-Methyl-3-oxo-6-octenoyl-CoA <=> 5-Methylhex-4-enoyl-CoA + Acetyl-CoA. 7-Methyl-3-oxo-6-octenoyl-CoA + CoA <=> 5-Methylhex-4-enoyl-CoA + Acetyl-CoA (R08091, EC 2.3.1.16). Catalysed by acetyl-CoA acyltransferase: fadA6, fadA5, MCEL_12100, ltp1, MCEL_44560, MCEL_47990.
- (2E)-5-Methylhexa-2,4-dienoyl-CoA <=> 3-Hydroxy-5-methylhex-4-enoyl-CoA. (2E)-5-Methylhexa-2,4-dienoyl-CoA + H2O <=> 3-Hydroxy-5-methylhex-4-enoyl-CoA (R08093, EC 4.2.1.17). Catalysed by enoyl-CoA hydratase: MCEL_01280, MCEL_11030, echA17, MCEL_43600; 3-hydroxyacyl-CoA dehydrogenase / enoyl-CoA hydratase / 3-hydroxybutyryl-CoA epimerase: MCEL_40180.
- 3-Hydroxy-5-methylhex-4-enoyl-CoA <=> 5-Methyl-3-oxo-4-hexenoyl-CoA. 3-Hydroxy-5-methylhex-4-enoyl-CoA + NAD+ <=> 5-Methyl-3-oxo-4-hexenoyl-CoA + NADH + H+ (R08094, EC 1.1.1.35). Catalysed by 3-hydroxyacyl-CoA dehydrogenase / enoyl-CoA hydratase / 3-hydroxybutyryl-CoA epimerase: MCEL_40180.
- 5-Methyl-3-oxo-4-hexenoyl-CoA <=> 3-Methylcrotonyl-CoA. 5-Methyl-3-oxo-4-hexenoyl-CoA + CoA <=> 3-Methylcrotonyl-CoA + Acetyl-CoA (R08095, EC 2.3.1.16). Catalysed by acetyl-CoA acyltransferase: fadA6, fadA5, MCEL_12100, ltp1, MCEL_44560, MCEL_47990.
- O-Phospho-L-serine <=> 3-Phosphonooxypyruvate. O-Phospho-L-serine + 2-Oxoglutarate <=> 3-Phosphonooxypyruvate + L-Glutamate (R04173, EC 2.6.1.52). Catalysed by phosphoserine aminotransferase: serC (MCEL_40470).
- 2,3,4,5-Tetrahydrodipicolinate <=> (2S,4S)-4-Hydroxy-2,3,4,5-tetrahydrodipicolinate. 2,3,4,5-Tetrahydrodipicolinate + NAD+ + H2O <=> (2S,4S)-4-Hydroxy-2,3,4,5-tetrahydrodipicolinate + NADH + H+ (R04198, EC 1.17.1.8). Catalysed by 4-hydroxy-tetrahydrodipicolinate reductase: dapB_3 (MCEL_14140), dapB_4 (MCEL_18010).
- 2,3,4,5-Tetrahydrodipicolinate <=> (2S,4S)-4-Hydroxy-2,3,4,5-tetrahydrodipicolinate. 2,3,4,5-Tetrahydrodipicolinate + NADP+ + H2O <=> (2S,4S)-4-Hydroxy-2,3,4,5-tetrahydrodipicolinate + NADPH + H+ (R04199, EC 1.17.1.8). Catalysed by 4-hydroxy-tetrahydrodipicolinate reductase: dapB_3, dapB_4.
- Protoanemonin <=> cis-Acetylacrylate. Protoanemonin + H2O <=> cis-Acetylacrylate (R05510, EC 3.1.1.45). Catalysed by carboxymethylenebutenolidase: MCEL_05610.
- 2,3,4,5-Tetrahydrodipicolinate <=> N-Succinyl-2-L-amino-6-oxoheptanedioate. Succinyl-CoA + 2,3,4,5-Tetrahydrodipicolinate + H2O <=> CoA + N-Succinyl-2-L-amino-6-oxoheptanedioate (R04365, EC 2.3.1.117). Catalysed by 2,3,4,5-tetrahydropyridine-2,6-dicarboxylate N-succinyltransferase: dapD (MCEL_45150).
- N-Succinyl-LL-2,6-diaminoheptanedioate <=> N-Succinyl-2-L-amino-6-oxoheptanedioate. N-Succinyl-LL-2,6-diaminoheptanedioate + 2-Oxoglutarate <=> N-Succinyl-2-L-amino-6-oxoheptanedioate + L-Glutamate (R04475, EC 2.6.1.17). Catalysed by acetylornithine/N-succinyldiaminopimelate aminotransferase: argD (MCEL_09420); N-succinyldiaminopimelate aminotransferase: MCEL_40160.
- cis-4-Carboxymethylenebut-2-en-4-olide <=> 2-Maleylacetate. cis-4-Carboxymethylenebut-2-en-4-olide + H2O <=> 2-Maleylacetate (R03893, EC 3.1.1.45). Catalysed by carboxymethylenebutenolidase: MCEL_05610.
- 1,2-Dichloroethane <=> 2-Chloroethanol. 1,2-Dichloroethane + H2O <=> 2-Chloroethanol + Hydrochloric acid (R05284, EC 3.8.1.5). Catalysed by haloalkane dehalogenase: dhaA (MCEL_06770), dhmA1 (MCEL_23970).
- Chloroacetaldehyde <=> Chloroacetic acid. Chloroacetaldehyde + NAD+ + H2O <=> Chloroacetic acid + NADH + H+ (R05286, EC 1.2.1.3). Catalysed by aldehyde dehydrogenase (NAD+): MCEL_00320, MCEL_08730, MCEL_15060, MCEL_15700, MCEL_17630, MCEL_30000, MCEL_32900, MCEL_39210, MCEL_41520.
- Chloroacetic acid <=> Glycolate. Chloroacetic acid + H2O <=> Glycolate + Hydrochloric acid (R05287, EC 3.8.1.2). Catalysed by 2-haloacid dehalogenase: MCEL_32930.
- trans-1,3-Dichloropropene <=> trans-3-Chloro-2-propene-1-ol. trans-1,3-Dichloropropene + H2O <=> trans-3-Chloro-2-propene-1-ol + Hydrochloric acid (R05367, EC 3.8.1.5). Catalysed by haloalkane dehalogenase: dhaA, dhmA1.
- trans-3-Chloro-2-propene-1-ol <=> trans-3-Chloroallyl aldehyde. trans-3-Chloro-2-propene-1-ol + NAD+ <=> trans-3-Chloroallyl aldehyde + NADH + H+ (R05233, EC 1.1.1.1). Catalysed by alcohol dehydrogenase: MCEL_28590, MCEL_36060; S-(hydroxymethyl)glutathione dehydrogenase / alcohol dehydrogenase: MCEL_33330, MCEL_39140; alcohol dehydrogenase, propanol-preferring: adhA.
- trans-3-Chloroallyl aldehyde <=> trans-3-Chloroacrylic acid. trans-3-Chloroallyl aldehyde + H2O <=> trans-3-Chloroacrylic acid + 2 H+ (R05237, EC 1.2.1.3). Catalysed by aldehyde dehydrogenase (NAD+): MCEL_00320, MCEL_08730, MCEL_15060, MCEL_15700, MCEL_17630, MCEL_30000, MCEL_32900, MCEL_39210, MCEL_41520.
- cis-1,3-Dichloropropene <=> cis-3-Chloro-2-propene-1-ol. cis-1,3-Dichloropropene + H2O <=> cis-3-Chloro-2-propene-1-ol + Hydrochloric acid (R05368, EC 3.8.1.5). Catalysed by haloalkane dehalogenase: dhaA, dhmA1.
- cis-3-Chloro-2-propene-1-ol <=> cis-3-Chloroallyl aldehyde. cis-3-Chloro-2-propene-1-ol + NAD+ <=> cis-3-Chloroallyl aldehyde + NADH + H+ (R05234, EC 1.1.1.1). Catalysed by alcohol dehydrogenase: MCEL_28590, MCEL_36060; S-(hydroxymethyl)glutathione dehydrogenase / alcohol dehydrogenase: MCEL_33330, MCEL_39140; alcohol dehydrogenase, propanol-preferring: adhA.
- cis-3-Chloroallyl aldehyde <=> cis-3-Chloroacrylic acid. cis-3-Chloroallyl aldehyde + H2O <=> cis-3-Chloroacrylic acid + 2 H+ (R05238, EC 1.2.1.3). Catalysed by aldehyde dehydrogenase (NAD+): MCEL_00320, MCEL_08730, MCEL_15060, MCEL_15700, MCEL_17630, MCEL_30000, MCEL_32900, MCEL_39210, MCEL_41520.
- 1,3,4,6-Tetrachloro-1,4-cyclohexadiene <=> 2,4,5-Trichloro-2,5-cyclohexadiene-1-ol. 1,3,4,6-Tetrachloro-1,4-cyclohexadiene + H2O <=> 2,4,5-Trichloro-2,5-cyclohexadiene-1-ol + Hydrochloric acid (R05369, EC 3.8.1.5). Catalysed by haloalkane dehalogenase: dhaA, dhmA1.
- 2,4,5-Trichloro-2,5-cyclohexadiene-1-ol <=> 2,5-Dichloro-2,5-cyclohexadiene-1,4-diol. 2,4,5-Trichloro-2,5-cyclohexadiene-1-ol + H2O <=> 2,5-Dichloro-2,5-cyclohexadiene-1,4-diol + Hydrochloric acid (R05370, EC 3.8.1.5). Catalysed by haloalkane dehalogenase: dhaA, dhmA1.
- Benzoylacetyl-CoA <=> Benzoyl-CoA. Benzoylacetyl-CoA + CoA <=> Benzoyl-CoA + Acetyl-CoA (R05506, EC 2.3.1.16). Catalysed by acetyl-CoA acyltransferase: fadA6, fadA5, MCEL_12100, ltp1, MCEL_44560, MCEL_47990.
- 3-(2,3-Dihydroxyphenyl)propanoate <=> 2-Hydroxy-6-oxonona-2,4-diene-1,9-dioate. 3-(2,3-Dihydroxyphenyl)propanoate + Oxygen <=> 2-Hydroxy-6-oxonona-2,4-diene-1,9-dioate (R04376, EC 1.13.11.16). Catalysed by 2,3-dihydroxyphenylpropionate 1,2-dioxygenase: mhpB.
- 3-(3-Hydroxyphenyl)propanoic acid <=> 3-(2,3-Dihydroxyphenyl)propanoate. 3-(3-Hydroxyphenyl)propanoic acid + Oxygen + NADH + H+ <=> 3-(2,3-Dihydroxyphenyl)propanoate + H2O + NAD+ (R06786, EC 1.14.13.127). Catalysed by 3-(3-hydroxy-phenyl)propionate hydroxylase: mhpA.
- Phenylpropanoate <=> cis-3-(Carboxy-ethyl)-3,5-cyclo-hexadiene-1,2-diol. Phenylpropanoate + Oxygen + NADH + H+ <=> cis-3-(Carboxy-ethyl)-3,5-cyclo-hexadiene-1,2-diol + NAD+ (R06782, EC 1.14.12.19). Catalysed by 3-phenylpropionate/trans-cinnamate dioxygenase ferredoxin reductase component: MCEL_35020, MCEL_36380.
- cis-2-Chloro-4-carboxymethylenebut-2-en-1,4-olide <=> 2-Chloromaleylacetate. cis-2-Chloro-4-carboxymethylenebut-2-en-1,4-olide + H2O <=> 2-Chloromaleylacetate (R05511, EC 3.1.1.45). Catalysed by carboxymethylenebutenolidase: MCEL_05610.
- trans-4-Carboxymethylenebut-2-en-4-olide <=> 2-Maleylacetate. trans-4-Carboxymethylenebut-2-en-4-olide + H2O <=> 2-Maleylacetate (R06838, EC 3.1.1.45). Catalysed by carboxymethylenebutenolidase: MCEL_05610.
- Ferulate <=> Feruloyl-CoA. Ferulate + CoA + ATP <=> Feruloyl-CoA + Products of ATP breakdown (R05744, EC 6.2.1.34). Catalysed by trans-feruloyl-CoA synthase: MCEL_36130.
- (R)-Limonene <=> Limonene-1,2-epoxide. (R)-Limonene + NADH + Oxygen + H+ <=> Limonene-1,2-epoxide + NAD+ + H2O (R06398, EC 1.14.13.107). Catalysed by limonene 1,2-monooxygenase: MCEL_32950.
- Limonene-1,2-epoxide <=> Limonene-1,2-diol. Limonene-1,2-epoxide + H2O <=> Limonene-1,2-diol (R05784, EC 3.3.2.8). Catalysed by limonene-1,2-epoxide hydrolase: MCEL_13930.
- 2,5-Dichloro-carboxymethylenebut-2-en-4-olide <=> 2,5-Dichloro-4-oxohex-2-enedioate. 2,5-Dichloro-carboxymethylenebut-2-en-4-olide + H2O <=> 2,5-Dichloro-4-oxohex-2-enedioate (R06835, EC 3.1.1.45). Catalysed by carboxymethylenebutenolidase: MCEL_05610.
- 4'-Hydroxyacetophenone <=> 4-Hydroxyphenyl acetate. 4'-Hydroxyacetophenone + NADPH + H+ + Oxygen <=> 4-Hydroxyphenyl acetate + NADP+ + H2O (R06892, EC 1.14.13.84). Catalysed by 4-hydroxyacetophenone monooxygenase: MCEL_41620.
- 1-Hydroxymethylnaphthalene <=> 1-Naphthaldehyde. 1-Hydroxymethylnaphthalene + NAD+ <=> 1-Naphthaldehyde + NADH + H+ (R06917, EC 1.1.1.1). Catalysed by alcohol dehydrogenase: MCEL_28590, MCEL_36060; S-(hydroxymethyl)glutathione dehydrogenase / alcohol dehydrogenase: MCEL_33330, MCEL_39140; alcohol dehydrogenase, propanol-preferring: adhA.
- (2-Naphthyl)methanol <=> 2-Naphthaldehyde. (2-Naphthyl)methanol + NAD+ <=> 2-Naphthaldehyde + NADH + H+ (R06927, EC 1.1.1.1). Catalysed by alcohol dehydrogenase: MCEL_28590, MCEL_36060; S-(hydroxymethyl)glutathione dehydrogenase / alcohol dehydrogenase: MCEL_33330, MCEL_39140; alcohol dehydrogenase, propanol-preferring: adhA.
- 2-Phenylacetamide <=> Phenylacetic acid. 2-Phenylacetamide + H2O <=> Phenylacetic acid + Ammonia (R02540, EC 3.5.1.4). Catalysed by amidase: amiA2, MCEL_15200, MCEL_31270.
- beta-1,2,3,4,5,6-Hexachlorocyclohexane <=> beta-2,3,4,5,6-Pentachlorocyclohexanol. beta-1,2,3,4,5,6-Hexachlorocyclohexane + H2O <=> beta-2,3,4,5,6-Pentachlorocyclohexanol + Hydrochloric acid (R07669, EC 3.8.1.5). Catalysed by haloalkane dehalogenase: dhaA, dhmA1.
- beta-2,3,4,5,6-Pentachlorocyclohexanol <=> beta-2,3,5,6-Tetrachloro-1,4-cyclohexanediol. beta-2,3,4,5,6-Pentachlorocyclohexanol + H2O <=> beta-2,3,5,6-Tetrachloro-1,4-cyclohexanediol + Hydrochloric acid (R07670, EC 3.8.1.5). Catalysed by haloalkane dehalogenase: dhaA, dhmA1.
- Thiobenzamide <=> Thiobenzamide S-oxide. Thiobenzamide + Oxygen + NADPH + H+ <=> Thiobenzamide S-oxide + NADP+ + H2O (R07836, EC 1.14.13.-). Catalysed by monooxygenase: mymA (MCEL_22800), ethA (MCEL_33750).
- Thiobenzamide S-oxide <=> Thiobenzamide S,S-dioxide. Thiobenzamide S-oxide + NADPH + H+ + Oxygen <=> Thiobenzamide S,S-dioxide + NADP+ + H2O (R07837, EC 1.14.13.-). Catalysed by monooxygenase: mymA, ethA.
- Benzamide <=> Benzoate. Benzamide + H2O <=> Benzoate + Ammonia (R05590, EC 3.5.1.4). Catalysed by amidase: amiA2, MCEL_15200, MCEL_31270.
- 2,4-Diamino-6-nitrotoluene <=> 2,4-Diamino-6-hydroxylaminotoluene (R08034, EC 1.12.99.6). Catalysed by hydrogenase large subunit: MCEL_13760; hydrogenase small subunit: MCEL_13750.
- 2,4-Diamino-6-nitrotoluene <=> 4-Acetamido-2-amino-6-nitrotoluene. 2,4-Diamino-6-nitrotoluene + Acetyl-CoA <=> 4-Acetamido-2-amino-6-nitrotoluene + CoA (R08036, EC 2.3.1.5). Catalysed by arylamine N-acetyltransferase: MCEL_30040.
- 5-Fluoromuconolactone <=> 2-Maleylacetate. 5-Fluoromuconolactone + H2O <=> 2-Maleylacetate + Hydrofluoric acid (R08120, EC 3.1.1.45). Catalysed by carboxymethylenebutenolidase: MCEL_05610.
- 4-Fluoromuconolactone <=> 2-Maleylacetate. 4-Fluoromuconolactone + H2O <=> 2-Maleylacetate + Hydrofluoric acid (R08121, EC 3.1.1.45). Catalysed by carboxymethylenebutenolidase: MCEL_05610.
- 2,3,5-Trichlorodienelactone <=> 2,3,5-Trichloromaleylacetate. 2,3,5-Trichlorodienelactone + H2O <=> 2,3,5-Trichloromaleylacetate (R09136, EC 3.1.1.45). Catalysed by carboxymethylenebutenolidase: MCEL_05610.
- 3-Chloro-2-methyldienelactone <=> 3-Chloro-2-methylmaleylacetate. 3-Chloro-2-methyldienelactone + H2O <=> 3-Chloro-2-methylmaleylacetate (R09220, EC 3.1.1.45). Catalysed by carboxymethylenebutenolidase: MCEL_05610.
- 2-Chloro-5-methyl-cis-dienelactone <=> 2-Chloro-5-methylmaleylacetate. 2-Chloro-5-methyl-cis-dienelactone + H2O <=> 2-Chloro-5-methylmaleylacetate (R09222, EC 3.1.1.45). Catalysed by carboxymethylenebutenolidase: MCEL_05610.
- (S)-Limonene <=> (4S)-Limonene-1,2-epoxide. (S)-Limonene + NADH + H+ + Oxygen <=> (4S)-Limonene-1,2-epoxide + NAD+ + H2O (R09385, EC 1.14.13.107). Catalysed by limonene 1,2-monooxygenase: MCEL_32950.
- (4S)-Limonene-1,2-epoxide <=> (1R,2R,4S)-Limonene-1,2-diol. (4S)-Limonene-1,2-epoxide + H2O <=> (1R,2R,4S)-Limonene-1,2-diol (R09387, EC 3.3.2.8). Catalysed by limonene-1,2-epoxide hydrolase: MCEL_13930.
- (S)-Limonene <=> (4S)-Limonene-1,2-epoxide. (S)-Limonene + NADPH + Oxygen + H+ <=> (4S)-Limonene-1,2-epoxide + NADP+ + H2O (R09389, EC 1.14.13.107). Catalysed by limonene 1,2-monooxygenase: MCEL_32950.
- (R)-Limonene <=> Limonene-1,2-epoxide. (R)-Limonene + NADPH + Oxygen + H+ <=> Limonene-1,2-epoxide + NADP+ + H2O (R09393, EC 1.14.13.107). Catalysed by limonene 1,2-monooxygenase: MCEL_32950.
- Cholesterol <=> Cholest-4-en-3-one. Cholesterol + NAD+ <=> Cholest-4-en-3-one + NADH + H+ (R09920, EC 1.1.1.145, 5.3.3.1). Catalysed by 3beta-hydroxy-Delta5-steroid dehydrogenase / steroid Delta-isomerase: MCEL_44150.
- 5-Androstene-3,17-dione <=> Androstenedione (R09955, EC 5.3.3.1). Catalysed by steroid Delta-isomerase: MCEL_38440, MCEL_39130, MCEL_43850.
- Methanesulfonic acid <=> Sulfite. Methanesulfonic acid + Reduced FMN + Oxygen <=> FMN + Sulfite + H2O + Formaldehyde (R10206, EC 1.14.14.34, 1.14.14.5). Catalysed by FMN reductase: MCEL_47630.
- 3,24-Dioxocholest-4-en-26-oyl-CoA <=> 3-Oxochol-4-en-24-oyl-CoA. 3,24-Dioxocholest-4-en-26-oyl-CoA + CoA <=> 3-Oxochol-4-en-24-oyl-CoA + Propanoyl-CoA (R13467, EC 2.3.1.16). Catalysed by acetyl-CoA acyltransferase: fadA6, fadA5, MCEL_12100, ltp1, MCEL_44560, MCEL_47990.
- 3-Oxochol-4-en-24-oyl-CoA <=> 3-Oxochol-4,22-dien-24-oyl-CoA. 3-Oxochol-4-en-24-oyl-CoA + Acceptor <=> 3-Oxochol-4,22-dien-24-oyl-CoA + Reduced acceptor (R13468, EC 1.3.99.-). Catalysed by 3-oxochol-4-en-24-oyl-CoA dehydrogenase: MCEL_37690.
- 3,22-Dioxochol-4-en-24-oyl-CoA <=> 3-Oxopregnene-20-carboxyl-CoA. 3,22-Dioxochol-4-en-24-oyl-CoA + CoA <=> 3-Oxopregnene-20-carboxyl-CoA + Acetyl-CoA (R13471, EC 2.3.1.16). Catalysed by acetyl-CoA acyltransferase: fadA6, fadA5, MCEL_12100, ltp1, MCEL_44560, MCEL_47990.
- 3-Oxo-4,17-pregnadiene-20-carboxyl-CoA <=> 17-Hydroxy-3-oxo-4-pregnene-20-carboxyl-CoA. 3-Oxo-4,17-pregnadiene-20-carboxyl-CoA + H2O <=> 17-Hydroxy-3-oxo-4-pregnene-20-carboxyl-CoA (R13473, EC 4.2.1.-). Catalysed by 3-oxo-4,17-pregnadiene-20-carboxyl-CoA hydratase alpha subunit: MCEL_38130; 3-oxo-4,17-pregnadiene-20-carboxyl-CoA hydratase beta subunit: MCEL_38140.
- 17-Hydroxy-3-oxo-4-pregnene-20-carboxyl-CoA <=> Androstenedione. 17-Hydroxy-3-oxo-4-pregnene-20-carboxyl-CoA <=> Androstenedione + Propanoyl-CoA (R13474, EC 4.1.3.-). Catalysed by 17-hydroxy-3-oxo-4-pregnene-20-carboxyl-CoA lyase: ltp2 (MCEL_38150).
- (2E)-3-[(3aS,4S,5R,7aS)-5-Hydroxy-7a-methyl-1-oxooctahydro-1H-inden-4-yl]prop-2-enoyl-CoA <=> 3-[(3aS,4S,5R,7aS)-5-Hydroxy-7a-methyl-1-oxooctahydro-1H-inden-4-yl]-3-hydroxypropanoyl-CoA. (2E)-3-[(3aS,4S,5R,7aS)-5-Hydroxy-7a-methyl-1-oxooctahydro-1H-inden-4-yl]prop-2-enoyl-CoA + H2O <=> 3-[(3aS,4S,5R,7aS)-5-Hydroxy-7a-methyl-1-oxooctahydro-1H-inden-4-yl]-3-hydroxypropanoyl-CoA (R13477, EC 4.2.1.-). Catalysed by enoyl-CoA hydratase: MCEL_17950.
- 3-[(3aS,4S,5R,7aS)-5-Hydroxy-7a-methyl-1-oxooctahydro-1H-inden-4-yl]-3-oxopropanoyl-CoA <=> (3aS,4S,5R,7aS)-5-Hydroxy-7a-methyl-1-oxooctahydro-1H-indene-4-carboxyl-CoA + Acetyl-CoA. 3-[(3aS,4S,5R,7aS)-5-Hydroxy-7a-methyl-1-oxooctahydro-1H-inden-4-yl]-3-oxopropanoyl-CoA + CoA <=> (3aS,4S,5R,7aS)-5-Hydroxy-7a-methyl-1-oxooctahydro-1H-indene-4-carboxyl-CoA + Acetyl-CoA (R13479, EC 2.3.1.16). Catalysed by acetyl-CoA acyltransferase: fadA6, fadA5, MCEL_12100, ltp1, MCEL_44560, MCEL_47990.
- (3aS,4S,5R,7aS)-5-Hydroxy-7a-methyl-1-oxooctahydro-1H-indene-4-carboxyl-CoA <=> (7aS)-7a-Methyl-1,5-dioxo-2,3,5,6,7,7a-hexahydro-1H-indene-4-carboxyl-CoA (R13480). Catalysed by hydroxylacyl dehydrogenase: MCEL_37880; acyl-CoA dehydrogenase: MCEL_38010.
- (3R)-2-(2-carboxyethyl)-3-methyl-6-oxocyclohex-1-ene-1-carboxyl-CoA <=> 9-Carboxy-6-methyl-3,7-dioxononanoyl-CoA. (3R)-2-(2-carboxyethyl)-3-methyl-6-oxocyclohex-1-ene-1-carboxyl-CoA + H2O <=> 9-Carboxy-6-methyl-3,7-dioxononanoyl-CoA (R13482, EC 4.1.-.-). Catalysed by COCHEA-CoA hydrolase alpha subunit: MCEL_38030; COCHEA-CoA hydrolase beta subunit: MCEL_38020.
- 9-Carboxy-6-methyl-3,7-dioxononanoyl-CoA <=> 7-Carboxy-4-methyl-5-oxoheptanoyl-CoA. 9-Carboxy-6-methyl-3,7-dioxononanoyl-CoA + CoA <=> 7-Carboxy-4-methyl-5-oxoheptanoyl-CoA + Acetyl-CoA (R13483, EC 2.3.1.16). Catalysed by acetyl-CoA acyltransferase: fadA6, fadA5, MCEL_12100, ltp1, MCEL_44560, MCEL_47990.

Other genes on the map
- far (MCEL_40140): fatty-acid-CoA racemase [K01796; EC 5.1.99.4]
- MCEL_44660: alpha-methylacyl-CoA racemase [K01796; EC 5.1.99.4]
- MCEL_36360: ferredoxin, 2Fe-2S [K04755]
- MCEL_38110: 3-oxo-4-pregnene-20-carboxyl-CoA dehydrogenase alpha subunit [K22821; EC 1.3.99.-]
- fadE29 (MCEL_38120): 3-oxo-4-pregnene-20-carboxyl-CoA dehydrogenase beta subunit [K22822; EC 1.3.99.-]
- gdh_2 (MCEL_13610): threonine dehydrogenase [K22969; EC 1.1.1.47]
- MCEL_37830: 5OH-HIP-CoA dehydrogenase [K28221; EC 1.3.99.-]
- MCEL_38060: 3-hydroxyl acyl-CoA dehydrogenase [K28225; EC 1.1.-.-]
- MCEL_38040: HIEC-CoA hydrolase [K28227; EC 4.1.-.-]
- MCEL_37850: acyl-CoA dehydrogenase [K28230; EC 1.3.99.-]

Modules complete in this genome
- Ectoine biosynthesis, aspartate => ectoine (M00033)
- Pentose phosphate pathway (Pentose phosphate cycle) (M00004)
- Pentose phosphate pathway, oxidative phase, glucose-6P => ribulose-5P (M00006)
- Pentose phosphate pathway, non-oxidative phase, fructose-6P => ribose-5P (M00007)
- Assimilatory sulfate reduction, sulfate => H2S (M00176)
- Trans-cinnamate degradation, trans-cinnamate => acetyl-CoA (M00545)
- Dissimilatory nitrate reduction, nitrate => ammonia (M00530)
- Phosphate acetyltransferase-acetate kinase pathway, acetyl-CoA => acetate (M00579)
- CAM (Crassulacean acid metabolism), dark (M00168)

Related pathways
- Glycolysis / Gluconeogenesis; Citrate cycle (TCA cycle); Pentose phosphate pathway; Fructose and mannose metabolism; Ascorbate and aldarate metabolism; Purine metabolism; Glycine, serine and threonine metabolism; Lysine biosynthesis; Lysine degradation; Tyrosine metabolism; Phenylalanine metabolism; Chlorocyclohexane and chlorobenzene degradation; Benzoate degradation; Fluorobenzoate degradation; Inositol phosphate metabolism; Pyruvate metabolism; Dioxin degradation; Xylene degradation; Toluene degradation; Chloroalkane and chloroalkene degradation; Naphthalene degradation; Aminobenzoate degradation; Glyoxylate and dicarboxylate metabolism; Nitrotoluene degradation; Styrene degradation; Methane metabolism; Carbon fixation by Calvin cycle; Other carbon fixation pathways; Vitamin B6 metabolism; Nicotinate and nicotinamide metabolism; Limonene degradation; Pinene, camphor and geraniol degradation; Nitrogen metabolism; Sulfur metabolism; Caprolactam degradation; Steroid degradation
